One subsystem of 997_or_mb1_mdr_rdr_dp_mb2_lib_bz_fix (JorgeAEP/JorgeEspejel_MasterThesis), a genome-scale metabolic model of an organism or community that the file does not name: 5 reactions and 7 genes.
The model file names no subsystems; reactions are grouped by the subsystem or pathway that their identifiers have in BiGG, VMH, KEGG or MetaCyc, so a group may be only a fragment of its pathway.

1. Glutaminase, EC 1.4.1.13, 1.4.7.1, 3.5.1.2, 3.5.1.38, 4.3.3.6, 6.3.4.2, 6.3.5.2, 6.3.5.4, 6.3.5.5
   L-Glutamine + H2O → L-Glutamate + Ammonium  (cytosol)
   Genes: HOBPFJ_00557

2. Glutamate dehydrogenase  NAD, EC 1.4.1.2, 1.4.1.3, 1.4.1.4
   L-Glutamate + H2O + NAD+ ⇌ 2-Oxoglutarate + H+ + NADH + Ammonium  (cytosol)
   Genes: HOBPFJ_01338

3. Glutamate dehydrogenase (NADP), EC 1.4.1.13, 1.4.1.3, 1.4.1.4
   L-Glutamate + H2O + NADP+ ⇌ 2-Oxoglutarate + H+ + NADPH + Ammonium  (cytosol)
   Genes: HOBPFJ_02972

4. Glutamate synthase (NADPH), EC 1.4.1.13
   2-Oxoglutarate + L-Glutamine + H+ + NADPH → 2 L-Glutamate + NADP+  (cytosol)
   Genes: HOBPFJ_03015 or (HOBPFJ_04210 and HOBPFJ_04211)

5. Glutaminase, EC 1.4.1.13, 1.4.7.1, 3.5.1.2, 3.5.1.38, 4.3.3.6, 6.3.4.2, 6.3.5.2, 6.3.5.4, 6.3.5.5
   L-Glutamine + H2O → L-Glutamate + Ammonium  (periplasm)
   Genes: HOBPFJ_01824

Genes: HOBPFJ_01338, HOBPFJ_02972, HOBPFJ_00557, HOBPFJ_01824, HOBPFJ_03015, HOBPFJ_04210, HOBPFJ_04211

Subsystem: Glutamate metabolism